Cardiolipin Biosynthesis CL(18:0/18:2(9Z,12Z)/18:2(9Z,12Z)/16:1(9Z)) (SMP0093691, PW094712)

Organism: Rattus norvegicus
Category: Metabolic

Summary:
Cardiolipin (CL) is an important component of the inner mitochondrial membrane where it constitutes about 20% of the total lipid composition. It is essential for the optimal function of numerous enzymes that are involved in mitochondrial energy metabolism (Wikipedia). Cardiolipin biosynthesis occurs mainly in the mitochondria, but there also exists an alternative synthesis route for CDP-diacylglycerol that takes place in the endoplasmic reticulum. This second route may supplement this pathway. All membrane-localized enzymes are coloured dark green in the image. First, dihydroxyacetone phosphate (or glycerone phosphate) from glycolysis is used by the cytosolic enzyme glycerol-3-phosphate dehydrogenase [NAD(+)] to synthesize sn-glycerol 3-phosphate. Second, the mitochondrial outer membrane enzyme glycerol-3-phosphate acyltransferase esterifies an acyl-group to the sn-1 position of sn-glycerol 3-phosphate to form 1-acyl-sn-glycerol 3-phosphate (lysophosphatidic acid or LPA). Third, the enzyme 1-acyl-sn-glycerol-3-phosphate acyltransferase converts LPA into phosphatidic acid (PA or 1,2-diacyl-sn-glycerol 3-phosphate) by esterifying an acyl-group to the sn-2 position of the glycerol backbone. PA is then transferred to the inner mitochondrial membrane to continue cardiolipin synthesis. Fourth, magnesium-dependent phosphatidate cytidylyltransferase catalyzes the conversion of PA into CDP-diacylglycerol. Fifth, CDP-diacylglycerol--glycerol-3-phosphate 3-phosphatidyltransferase synthesizes phosphatidylglycerophosphate (PGP). Sixth, phosphatidylglycerophosphatase and protein-tyrosine phosphatase dephosphorylates PGP to form phosphatidylglycerol (PG). Last, cardiolipin synthase catalyzes the synthesis of cardiolipin by transferring a phosphatidyl group from a second CDP-diacylglycerol to PG. It requires a divalent metal cation cofactor.

Steps:
1. NADH + Dihydroxyacetone phosphate + Hydrogen Ion => NAD + Glycerol 3-phosphate; enzyme: Glycerol-3-phosphate dehydrogenase [NAD(+)], cytoplasmic (Gpd1l)
2. Stearoyl-CoA + Glycerol 3-phosphate => Coenzyme A + LPA(18:0/0:0); enzyme: Glycerol-3-phosphate acyltransferase 2, mitochondrial (Gpat2)
3. Linoleoyl-CoA + LPA(18:0/0:0) => Coenzyme A + PA(18:0/18:2(9Z,12Z)); enzyme: 1-acylglycerol-3-phosphate O-acyltransferase 1
4. Transport: PA(18:0/18:2(9Z,12Z)) [Mitochondrial Outer Membrane] => PA(18:0/18:2(9Z,12Z)) [Mitochondrial Inner Membrane]
5. Cytidine triphosphate + PA(18:0/18:2(9Z,12Z)) => CDP-DG(18:0/18:2(9Z,12Z)) + Pyrophosphate; enzyme: Phosphatidate cytidylyltransferase (Cds2); EC 2.7.7.41
6. CDP-DG(18:0/18:2(9Z,12Z)) + Glycerol 3-phosphate => Cytidine monophosphate + PGP(18:0/18:2(9Z,12Z)); enzyme: CDP-diacylglycerol--glycerol-3-phosphate 3-phosphatidyltransferase (Pgs1); EC 2.7.8.5
7. Water + PGP(18:0/18:2(9Z,12Z)) => PG(18:0/18:2(9Z,12Z)) + Phosphate; enzyme: Phosphatidylglycerophosphatase and protein-tyrosine phosphatase 1 (Ptpmt1)
8. PG(18:0/18:2(9Z,12Z)) + CDP-DG(18:2(9Z,12Z)/16:1(9Z)) => Cytidine monophosphate + CL(18:0/18:2(9Z,12Z)/18:2(9Z,12Z)/16:1(9Z)); enzyme: Cardiolipin synthase (CMP-forming) (Crls1)

Linked pathways:
Glycolysis via Dihydroxyacetone phosphate

Proteins:
Phosphatidate cytidylyltransferase (Cds2, G3V8W2); Phosphatidylglycerophosphatase and protein-tyrosine phosphatase 1 (Ptpmt1, G3V7B6); CDP-diacylglycerol--glycerol-3-phosphate 3-phosphatidyltransferase (Pgs1, D4A5W8); Cardiolipin synthase (CMP-forming) (Crls1, Q5U2V5); Glycerol-3-phosphate dehydrogenase [NAD(+)] (Gpd1l, D3ZAP9); Glycerol-3-phosphate acyltransferase 2, mitochondrial (Gpat2, D3ZI76); 1-acylglycerol-3-phosphate O-acyltransferase 1

Metabolites:
CDP-DG(18:0/18:2(9Z,12Z)); CDP-DG(18:2(9Z,12Z)/16:1(9Z)); CL(18:0/18:2(9Z,12Z)/18:2(9Z,12Z)/16:1(9Z)); Coenzyme A; Cytidine monophosphate; Cytidine triphosphate; Dihydroxyacetone phosphate; Glycerol 3-phosphate; Hydrogen Ion; LPA(18:0/0:0); Linoleoyl-CoA; NAD; NADH; PA(18:0/18:2(9Z,12Z)); PG(18:0/18:2(9Z,12Z)); PGP(18:0/18:2(9Z,12Z)); Phosphate; Pyrophosphate; Stearoyl-CoA; Water